bin2.mdl (vicru93/Community-scale-metabolic-modelling-in-AD): Histidine metabolism
Organism: an organism or community that the file does not name
13 reactions and 18 genes.
The model file names no subsystems; reactions are grouped by the subsystem or pathway that their identifiers have in BiGG, VMH, KEGG or MetaCyc, so a group may be only a fragment of its pathway.

- 2-Oxoglutarate + L-histidinol-phosphate <=> L-Glutamate + imidazole acetol-phosphate in the cytosol. 5-Amino-2-oxopentanoate:2-oxoglutarate aminotransferase (EC 2.6.1.9), encoded by bin2_SPAdes_re-assembly_contigs.fa_assembly.RAST.CDS.2118.
- ATP + PRPP => PPi + H+ + Phosphoribosyl-ATP in the cytosol. 1-(5-phospho-D-ribosyl)-ATP:diphosphate phospho-alpha-D-ribosyl-transferase (EC 2.4.2.17), encoded by bin2_SPAdes_re-assembly_contigs.fa_assembly.RAST.CDS.1305.
- H2O + Phosphoribosyl-ATP => PPi + 2 H+ + Phosphoribosyl-AMP in the cytosol. Phosphoribosyl-ATP pyrophosphohydrolase (EC 3.6.1.31), encoded by bin2_SPAdes_re-assembly_contigs.fa_assembly.RAST.CDS.2519_mRNA and bin2_SPAdes_re-assembly_contigs.fa_assembly.RAST.CDS.2519.
- H2O + Phosphoribosyl-AMP <=> phosphoribosylformiminoaicar-phosphate in the cytosol. 1-(5-phospho-D-ribosyl)-AMP 1,6-hydrolase (EC 3.5.4.19), encoded by bin2_SPAdes_re-assembly_contigs.fa_assembly.RAST.CDS.2516_mRNA and bin2_SPAdes_re-assembly_contigs.fa_assembly.RAST.CDS.2516.
- H+ + phosphoribosylformiminoaicar-phosphate <=> phosphoribulosylformimino-AICAR-phosphate in the cytosol. N-(5'-Phospho-D-ribosylformimino)-5-amino-1- (5''-phospho-D-ribosyl)-4-imidazolecarboxamide ketol-isomerase (EC 5.3.1.16), encoded by bin2_SPAdes_re-assembly_contigs.fa_assembly.RAST.CDS.1304_mRNA and bin2_SPAdes_re-assembly_contigs.fa_assembly.RAST.CDS.1304.
- L-Glutamine + phosphoribulosylformimino-AICAR-phosphate => L-Glutamate + 2 H+ + D-erythro-imidazol-glycerol-phosphate + AICAR in the cytosol. Imidazole-glycerol-3-phosphate synthase (EC 4.3.2.10, 4.1.3.-, 2.4.2.-), encoded by bin2_SPAdes_re-assembly_contigs.fa_assembly.RAST.CDS.2108 and bin2_SPAdes_re-assembly_contigs.fa_assembly.RAST.CDS.2108_mRNA.
- D-erythro-imidazol-glycerol-phosphate => H2O + imidazole acetol-phosphate in the cytosol. D-erythro-1-(Imidazol-4-yl)glycerol 3-phosphate hydro-lyase (EC 4.2.1.19), no gene assigned.
- H2O + H+ + 4-Imidazolone-5-propanoate => N-Formimino-L-glutamate in the cytosol. 4-imidazolone-5-propanoate amidohydrolase (EC 3.5.2.7), encoded by bin2_SPAdes_re-assembly_contigs.fa_assembly.RAST.CDS.2338_mRNA and bin2_SPAdes_re-assembly_contigs.fa_assembly.RAST.CDS.2338.
- H2O + NAD + Imidazole acetaldehyde => NADH + 2 H+ + 4-Imidazoleacetate in the cytosol. Imidazole acetaldehyde:NAD+ oxidoreductase (EC 1.2.1.3), encoded by bin2_SPAdes_re-assembly_contigs.fa_assembly.RAST.CDS.1137 and bin2_SPAdes_re-assembly_contigs.fa_assembly.RAST.CDS.1137_mRNA.
- H+ + 4-Imidazolone-5-propanoate <=> H2O + Urocanate in the cytosol. 4,5-Dihydro-4-oxo-5-imidazolepropanoate hydro-lyase (EC 4.2.1.49), encoded by bin2_SPAdes_re-assembly_contigs.fa_assembly.RAST.CDS.2339 and bin2_SPAdes_re-assembly_contigs.fa_assembly.RAST.CDS.2339_mRNA.
- H2O + L-histidinol-phosphate => Phosphate + L-Histidinol in the cytosol. L-Histidinol-phosphate phosphohydrolase (EC 3.1.3.15), no gene assigned.
- NAD + L-Histidinol <=> NADH + H+ + L-Histidinal in the cytosol. L-Histidinol:NAD+ oxidoreductase (EC 1.1.1.23), encoded by bin2_SPAdes_re-assembly_contigs.fa_assembly.RAST.CDS.2040_mRNA and bin2_SPAdes_re-assembly_contigs.fa_assembly.RAST.CDS.2040.
- H2O + NAD + L-Histidinal => NADH + 2 H+ + L-Histidine in the cytosol. L-Histidinal:NAD+ oxidoreductase (EC 1.1.1.23), encoded by bin2_SPAdes_re-assembly_contigs.fa_assembly.RAST.CDS.2040_mRNA and bin2_SPAdes_re-assembly_contigs.fa_assembly.RAST.CDS.2040.

Genes: bin2_SPAdes_re-assembly_contigs.fa_assembly.RAST.CDS.2118, bin2_SPAdes_re-assembly_contigs.fa_assembly.RAST.CDS.1305, bin2_SPAdes_re-assembly_contigs.fa_assembly.RAST.CDS.2040_mRNA, bin2_SPAdes_re-assembly_contigs.fa_assembly.RAST.CDS.2040, bin2_SPAdes_re-assembly_contigs.fa_assembly.RAST.CDS.2516_mRNA, bin2_SPAdes_re-assembly_contigs.fa_assembly.RAST.CDS.2516, bin2_SPAdes_re-assembly_contigs.fa_assembly.RAST.CDS.1304_mRNA, bin2_SPAdes_re-assembly_contigs.fa_assembly.RAST.CDS.1304, bin2_SPAdes_re-assembly_contigs.fa_assembly.RAST.CDS.2338_mRNA, bin2_SPAdes_re-assembly_contigs.fa_assembly.RAST.CDS.2338, bin2_SPAdes_re-assembly_contigs.fa_assembly.RAST.CDS.2108, bin2_SPAdes_re-assembly_contigs.fa_assembly.RAST.CDS.2108_mRNA, bin2_SPAdes_re-assembly_contigs.fa_assembly.RAST.CDS.1137, bin2_SPAdes_re-assembly_contigs.fa_assembly.RAST.CDS.1137_mRNA, bin2_SPAdes_re-assembly_contigs.fa_assembly.RAST.CDS.2519_mRNA, bin2_SPAdes_re-assembly_contigs.fa_assembly.RAST.CDS.2519, bin2_SPAdes_re-assembly_contigs.fa_assembly.RAST.CDS.2339, bin2_SPAdes_re-assembly_contigs.fa_assembly.RAST.CDS.2339_mRNA